A KEGG organism pathway
Organism: Conexivisphaera calida (Prokaryotes > Archaea > Nitrososphaerota > Conexivisphaera)
Derived from the reference map by orthology, which does not show that the pathway is active here.

Reaction sequence 1:
1) Pyruvate => (S)-2-Acetolactate. (S)-2-Acetolactate + CO2 <=> 2 Pyruvate (R00226, EC 2.2.1.6). Catalysed by acetolactate synthase I/II/III large subunit: NAS2_0126; acetolactate synthase I/III small subunit: NAS2_0127.
2) (S)-2-Acetolactate <=> 3-Hydroxy-3-methyl-2-oxobutanoic acid (R05071, EC 1.1.1.86). Catalysed by ketol-acid reductoisomerase: NAS2_0128.
3) 3-Hydroxy-3-methyl-2-oxobutanoic acid => (R)-2,3-Dihydroxy-3-methylbutanoate. (R)-2,3-Dihydroxy-3-methylbutanoate + NADP+ <=> 3-Hydroxy-3-methyl-2-oxobutanoic acid + NADPH + H+ (R04440, EC 1.1.1.86). Catalysed by ketol-acid reductoisomerase: NAS2_0128.
  Alternative to steps 2-3: (S)-2-Acetolactate => (R)-2,3-Dihydroxy-3-methylbutanoate. (R)-2,3-Dihydroxy-3-methylbutanoate + NADP+ <=> (S)-2-Acetolactate + NADPH + H+ (R04439, EC 1.1.1.86). Catalysed by ketol-acid reductoisomerase: NAS2_0128.
4) (R)-2,3-Dihydroxy-3-methylbutanoate => 3-Methyl-2-oxobutanoic acid. (R)-2,3-Dihydroxy-3-methylbutanoate <=> 3-Methyl-2-oxobutanoic acid + H2O (R04441, EC 4.2.1.9). Catalysed by dihydroxy-acid dehydratase: NAS2_0125.
5) 3-Methyl-2-oxobutanoic acid <=> L-Valine. L-Valine + 2-Oxoglutarate <=> 3-Methyl-2-oxobutanoic acid + L-Glutamate (R01214, EC 2.6.1.42). Catalysed by branched-chain amino acid aminotransferase: NAS2_1438.
6) New starting compound: 2-Oxobutanoate => (S)-2-Aceto-2-hydroxybutanoate. Pyruvate + 2-Oxobutanoate <=> (S)-2-Aceto-2-hydroxybutanoate + CO2 (R08648, EC 2.2.1.6). Catalysed by acetolactate synthase I/II/III large subunit: NAS2_0126; acetolactate synthase I/III small subunit: NAS2_0127.
7) (S)-2-Aceto-2-hydroxybutanoate <=> (R)-3-Hydroxy-3-methyl-2-oxopentanoate (R05069, EC 1.1.1.86). Catalysed by ketol-acid reductoisomerase: NAS2_0128.
8) (R)-3-Hydroxy-3-methyl-2-oxopentanoate => (R)-2,3-Dihydroxy-3-methylpentanoate. (R)-2,3-Dihydroxy-3-methylpentanoate + NADP+ <=> (R)-3-Hydroxy-3-methyl-2-oxopentanoate + NADPH + H+ (R05068, EC 1.1.1.86). Catalysed by ketol-acid reductoisomerase: NAS2_0128.
9) (R)-2,3-Dihydroxy-3-methylpentanoate => (S)-3-Methyl-2-oxopentanoic acid. (R)-2,3-Dihydroxy-3-methylpentanoate <=> (S)-3-Methyl-2-oxopentanoic acid + H2O (R05070, EC 4.2.1.9). Catalysed by dihydroxy-acid dehydratase: NAS2_0125.
10) (S)-3-Methyl-2-oxopentanoic acid <=> L-Isoleucine. L-Isoleucine + 2-Oxoglutarate <=> (S)-3-Methyl-2-oxopentanoic acid + L-Glutamate (R02199, EC 2.6.1.42). Catalysed by branched-chain amino acid aminotransferase: NAS2_1438.

Reaction sequence 2:
1) L-2-Aminoadipate => LysW-gamma-L-alpha-aminoadipate. L-2-Aminoadipate + alpha-Aminoadipate carrier protein LysW + ATP <=> LysW-gamma-L-alpha-aminoadipate + ADP + Orthophosphate (R09775, EC 6.3.2.43). Catalysed by [lysine-biosynthesis-protein LysW]---L-2-aminoadipate ligase: NAS2_0266, NAS2_0272.
2) LysW-gamma-L-alpha-aminoadipate => LysW-gamma-L-alpha-aminoadipyl 6-phosphate. LysW-gamma-L-alpha-aminoadipate + ATP <=> LysW-gamma-L-alpha-aminoadipyl 6-phosphate + ADP (R09776, EC 2.7.2.17). Catalysed by [amino group carrier protein]-L-2-aminoadipate/L-glutamate 6-kinase: NAS2_0268.
3) LysW-gamma-L-alpha-aminoadipyl 6-phosphate => LysW-gamma-L-alpha-aminoadipate 6-semialdehyde. LysW-gamma-L-alpha-aminoadipyl 6-phosphate + NADPH + H+ <=> LysW-gamma-L-alpha-aminoadipate 6-semialdehyde + NADP+ + Orthophosphate (R09777, EC 1.2.1.103). Catalysed by [amino group carrier protein]-6-phospho-L-2-aminoadipate/5-phospho-L-glutamate reductase: NAS2_0267.
4) LysW-gamma-L-alpha-aminoadipate 6-semialdehyde => LysW-gamma-L-lysine. LysW-gamma-L-alpha-aminoadipate 6-semialdehyde + L-Glutamate <=> LysW-gamma-L-lysine + 2-Oxoglutarate (R09778, EC 2.6.1.118). Catalysed by [amino-group carrier protein]-gamma-(L-lysyl/L-ornithyl)-L-glutamate aminotransferase: NAS2_0269.
5) LysW-gamma-L-lysine => L-Lysine. LysW-gamma-L-lysine + H2O <=> L-Lysine + alpha-Aminoadipate carrier protein LysW (R09779, EC 3.5.1.130). Catalysed by [amino group carrier protein]-lysine/ornithine hydrolase: NAS2_0273.

Reaction sequence 3:
1) Oxaloacetate + Acetyl-CoA => Citrate. Citrate + CoA <=> Acetyl-CoA + H2O + Oxaloacetate (R00351, EC 2.3.3.1). Catalysed by citrate synthase: NAS2_0103, NAS2_1488.
2) Citrate => Isocitrate. Citrate <=> cis-Aconitate + H2O (R01325, EC 4.2.1.3). Catalysed by aconitate hydratase: NAS2_0595. Then: Isocitrate <=> cis-Aconitate + H2O (R01900, EC 4.2.1.3). Catalysed by aconitate hydratase: NAS2_0595. Alternatively: Citrate <=> Isocitrate (R01324, EC 4.2.1.3). Catalysed by aconitate hydratase: NAS2_0595.
3) Isocitrate => 2-Oxoglutarate. Isocitrate + NAD+ <=> 2-Oxoglutarate + CO2 + NADH + H+ (R00709, EC 1.1.1.41). Catalysed by isocitrate dehydrogenase (NAD+): NAS2_0530, NAS2_1529.

Reaction sequence 4:
1) 3-Methyl-2-oxobutanoic acid + Acetyl-CoA => alpha-Isopropylmalate. alpha-Isopropylmalate + CoA <=> Acetyl-CoA + 3-Methyl-2-oxobutanoic acid + H2O (R01213, EC 2.3.3.13). Catalysed by 2-isopropylmalate synthase: NAS2_0124, NAS2_0129.
2) alpha-Isopropylmalate => (2R,3S)-3-Isopropylmalate. alpha-Isopropylmalate <=> 2-Isopropylmaleate + H2O (R03968, EC 4.2.1.33). Catalysed by 3-isopropylmalate/(R)-2-methylmalate dehydratase large subunit: NAS2_1491; 3-isopropylmalate/(R)-2-methylmalate dehydratase small subunit: NAS2_1490. Then: (2R,3S)-3-Isopropylmalate <=> 2-Isopropylmaleate + H2O (R04001, EC 4.2.1.33). Catalysed by 3-isopropylmalate/(R)-2-methylmalate dehydratase large subunit: NAS2_1491; 3-isopropylmalate/(R)-2-methylmalate dehydratase small subunit: NAS2_1490.
3) (2R,3S)-3-Isopropylmalate => 4-Methyl-2-oxopentanoate. (2R,3S)-3-Isopropylmalate + NAD+ <=> (2S)-2-Isopropyl-3-oxosuccinate + NADH + H+ (R04426, EC 1.1.1.85). Catalysed by 3-isopropylmalate dehydrogenase: NAS2_0130. Then: 4-Methyl-2-oxopentanoate + CO2 <=> (2S)-2-Isopropyl-3-oxosuccinate (R01652). Non-enzymatic.

Reaction sequence 5 (genes listed for only part of it):
1) L-Glutamate => LysW-L-glutamate. Reaction R10929. No gene is listed for this step.
2) LysW-L-glutamate => LysW-L-glutamyl 5-phosphate. LysW-L-glutamate + ATP <=> LysW-L-glutamyl 5-phosphate + ADP (R10930, EC 2.7.2.19). Catalysed by [amino group carrier protein]-L-2-aminoadipate/L-glutamate 6-kinase: NAS2_0268.
3) LysW-L-glutamyl 5-phosphate => LysW-L-glutamate 5-semialdehyde. LysW-L-glutamyl 5-phosphate + NADPH + H+ <=> LysW-L-glutamate 5-semialdehyde + NADP+ + Orthophosphate (R10931, EC 1.2.1.106). Catalysed by [amino group carrier protein]-6-phospho-L-2-aminoadipate/5-phospho-L-glutamate reductase: NAS2_0267.
4) LysW-L-glutamate 5-semialdehyde => LysW-L-ornithine. LysW-L-glutamate 5-semialdehyde + L-Glutamate <=> LysW-L-ornithine + 2-Oxoglutarate (R10932, EC 2.6.1.-). Catalysed by [amino-group carrier protein]-gamma-(L-lysyl/L-ornithyl)-L-glutamate aminotransferase: NAS2_0269.
5) LysW-L-ornithine => L-Ornithine. LysW-L-ornithine + H2O <=> L-Ornithine + alpha-Aminoadipate carrier protein LysW (R10933, EC 3.5.1.132). Catalysed by [amino group carrier protein]-lysine/ornithine hydrolase: NAS2_0273.

Reaction sequence 6 (genes listed for only part of it):
1) Pyruvate => (R)-2-Methylmalate. Reaction R07399. No gene is listed for this step.
2) (R)-2-Methylmalate => 2-Methylmaleate. (R)-2-Methylmalate <=> 2-Methylmaleate + H2O (R03896, EC 4.2.1.35). Catalysed by 3-isopropylmalate/(R)-2-methylmalate dehydratase large subunit: NAS2_1491; 3-isopropylmalate/(R)-2-methylmalate dehydratase small subunit: NAS2_1490.
3) 2-Methylmaleate => D-erythro-3-Methylmalate. 2-Methylmaleate + H2O <=> D-erythro-3-Methylmalate (R03898, EC 4.2.1.35). Catalysed by 3-isopropylmalate/(R)-2-methylmalate dehydratase large subunit: NAS2_1491; 3-isopropylmalate/(R)-2-methylmalate dehydratase small subunit: NAS2_1490.
4) D-erythro-3-Methylmalate => 2-Oxobutanoate. 2-Oxobutanoate + CO2 + NADH + H+ <=> D-erythro-3-Methylmalate + NAD+ (R00994, EC 1.1.1.85). Catalysed by 3-isopropylmalate dehydrogenase: NAS2_0130.

Further reactions:
  L-Aspartate => 4-Phospho-L-aspartate. ATP + L-Aspartate <=> ADP + 4-Phospho-L-aspartate (R00480, EC 2.7.2.4). Catalysed by aspartate kinase: NAS2_1105.
  Links 2-Oxoglutarate + L-Phenylalanine and L-Glutamate + Phenylpyruvate. L-Phenylalanine + 2-Oxoglutarate <=> Phenylpyruvate + L-Glutamate (R00694, EC 2.6.1.1). Catalysed by aspartate aminotransferase: NAS2_0464, NAS2_0788.
  Links 2-Oxoglutarate + L-Tyrosine and L-Glutamate + 3-(4-Hydroxyphenyl)pyruvate. L-Tyrosine + 2-Oxoglutarate <=> 3-(4-Hydroxyphenyl)pyruvate + L-Glutamate (R00734, EC 2.6.1.1). Catalysed by aspartate aminotransferase: NAS2_0464, NAS2_0788.
  2-Oxoglutarate => Succinyl-CoA. 2 Reduced ferredoxin + Succinyl-CoA + CO2 + 2 H+ <=> 2 Oxidized ferredoxin + 2-Oxoglutarate + CoA (R01197, EC 1.2.7.11, 1.2.7.3). Catalysed by 2-oxoglutarate/2-oxoacid ferredoxin oxidoreductase subunit alpha: NAS2_1197, NAS2_1464; 2-oxoglutarate/2-oxoacid ferredoxin oxidoreductase subunit beta: NAS2_0098, NAS2_0792, NAS2_1196, NAS2_1463; 2-oxoglutarate ferredoxin oxidoreductase subunit delta: NAS2_1465; 2-oxoglutarate ferredoxin oxidoreductase subunit gamma: NAS2_0097, NAS2_0793, NAS2_1462.
  2-Oxoglutarate => Succinyl-CoA. 2-Oxoglutarate + CoA + NAD+ <=> Succinyl-CoA + CO2 + NADH + H+ (R08549, EC 1.2.1.105). Catalysed by dihydrolipoyl dehydrogenase: NAS2_0193.
  2-Oxoadipate => Glutaryl-CoA. 2-Oxoadipate + CoA + NAD+ <=> Glutaryl-CoA + CO2 + NADH + H+ (R01933, EC 1.2.1.-). Catalysed by dihydrolipoyl dehydrogenase: NAS2_0193.
  Pyruvate => Acetyl-CoA. Pyruvate + CoA + NAD+ <=> Acetyl-CoA + CO2 + NADH + H+ (R00209, EC 1.2.1.104). Catalysed by dihydrolipoyl dehydrogenase: NAS2_0193.
  Pyruvate => Acetyl-CoA. 2 Reduced ferredoxin + Acetyl-CoA + CO2 + 2 H+ <=> 2 Oxidized ferredoxin + Pyruvate + CoA (R01196, EC 1.2.7.1, 1.2.7.11). Catalysed by pyruvate ferredoxin oxidoreductase alpha subunit: NAS2_1234; pyruvate ferredoxin oxidoreductase beta subunit: NAS2_1235; pyruvate ferredoxin oxidoreductase delta subunit: NAS2_1233; pyruvate ferredoxin oxidoreductase gamma subunit: NAS2_1232; 2-oxoglutarate/2-oxoacid ferredoxin oxidoreductase subunit alpha: NAS2_1197, NAS2_1464; 2-oxoglutarate/2-oxoacid ferredoxin oxidoreductase subunit beta: NAS2_0098, NAS2_0792, NAS2_1196, NAS2_1463.
  3-Methyl-2-oxobutanoic acid => 2-Methylpropanoyl-CoA. 3-Methyl-2-oxobutanoic acid + CoA + NAD+ <=> 2-Methylpropanoyl-CoA + CO2 + NADH + H+ (R01210, EC 1.2.1.25). Catalysed by dihydrolipoyl dehydrogenase: NAS2_0193.
  3-Methyl-2-oxobutanoic acid => 2-Methylpropanoyl-CoA. 3-Methyl-2-oxobutanoic acid + CoA + 2 Oxidized ferredoxin <=> 2-Methylpropanoyl-CoA + CO2 + 2 Reduced ferredoxin + H+ (R07160, EC 1.2.7.7). Catalysed by 2-oxoisovalerate ferredoxin oxidoreductase alpha subunit: NAS2_0099, NAS2_0791.
  2-Oxobutanoate => Propanoyl-CoA. 2 Oxidized ferredoxin + 2-Oxobutanoate + CoA <=> 2 Reduced ferredoxin + Propanoyl-CoA + CO2 + 2 H+ (R01199, EC 1.2.7.1). Catalysed by pyruvate ferredoxin oxidoreductase alpha subunit: NAS2_1234; pyruvate ferredoxin oxidoreductase beta subunit: NAS2_1235; pyruvate ferredoxin oxidoreductase delta subunit: NAS2_1233; pyruvate ferredoxin oxidoreductase gamma subunit: NAS2_1232.
  2-Oxobutanoate <=> (S)-2-Aminobutanoate. (S)-2-Aminobutanoate + 2-Oxoglutarate <=> 2-Oxobutanoate + L-Glutamate (R10991, EC 2.6.1.42). Catalysed by branched-chain amino acid aminotransferase: NAS2_1438.
  (S)-3-Methyl-2-oxopentanoic acid => (S)-2-Methylbutanoyl-CoA. (S)-3-Methyl-2-oxopentanoic acid + CoA + NAD+ <=> (S)-2-Methylbutanoyl-CoA + CO2 + NADH + H+ (R03171, EC 1.2.1.25). Catalysed by dihydrolipoyl dehydrogenase: NAS2_0193.
  (S)-3-Methyl-2-oxopentanoic acid => (S)-2-Methylbutanoyl-CoA. (S)-3-Methyl-2-oxopentanoic acid + CoA + 2 Oxidized ferredoxin <=> (S)-2-Methylbutanoyl-CoA + CO2 + 2 Reduced ferredoxin + H+ (R08567, EC 1.2.7.7). Catalysed by 2-oxoisovalerate ferredoxin oxidoreductase alpha subunit: NAS2_0099, NAS2_0791.
  Oxaloacetate <=> L-Aspartate. L-Aspartate + 2-Oxoglutarate <=> Oxaloacetate + L-Glutamate (R00355, EC 2.6.1.1). Catalysed by aspartate aminotransferase: NAS2_0464, NAS2_0788.
  alpha-Isopropylmalate => (2R,3S)-3-Isopropylmalate. (2R,3S)-3-Isopropylmalate <=> alpha-Isopropylmalate (R10170, EC 4.2.1.33). Catalysed by 3-isopropylmalate/(R)-2-methylmalate dehydratase large subunit: NAS2_1491; 3-isopropylmalate/(R)-2-methylmalate dehydratase small subunit: NAS2_1490.
  (2R,3S)-3-Isopropylmalate => 4-Methyl-2-oxopentanoate. (2R,3S)-3-Isopropylmalate + NAD+ <=> 4-Methyl-2-oxopentanoate + CO2 + NADH + H+ (R10052, EC 1.1.1.85). Catalysed by 3-isopropylmalate dehydrogenase: NAS2_0130.
  4-Methyl-2-oxopentanoate <=> L-Leucine. L-Leucine + 2-Oxoglutarate <=> 4-Methyl-2-oxopentanoate + L-Glutamate (R01090, EC 2.6.1.42). Catalysed by branched-chain amino acid aminotransferase: NAS2_1438.
  4-Methyl-2-oxopentanoate => 3-Methylbutanoyl-CoA. 4-Methyl-2-oxopentanoate + CoA + NAD+ <=> 3-Methylbutanoyl-CoA + CO2 + NADH + H+ (R01651, EC 1.2.1.25). Catalysed by dihydrolipoyl dehydrogenase: NAS2_0193.
  4-Methyl-2-oxopentanoate => 3-Methylbutanoyl-CoA. 4-Methyl-2-oxopentanoate + CoA + 2 Oxidized ferredoxin <=> 3-Methylbutanoyl-CoA + CO2 + 2 Reduced ferredoxin + H+ (R08566, EC 1.2.7.7). Catalysed by 2-oxoisovalerate ferredoxin oxidoreductase alpha subunit: NAS2_0099, NAS2_0791.
  L-Alanine <=> Pyruvate. L-Alanine + Glyoxylate <=> Pyruvate + Glycine (R00369, EC 2.6.1.44). Catalysed by alanine-glyoxylate transaminase / serine-glyoxylate transaminase / serine-pyruvate transaminase: NAS2_0738.
  2-(2'-Methylthio)ethylmalic acid <=> 3-(2'-Methylthio)ethylmalic acid (R08620, EC 4.2.1.170). Catalysed by 3-isopropylmalate/(R)-2-methylmalate dehydratase large subunit: NAS2_1491.
  Links 2-Oxo-5-methylthiopentanoic acid and Homomethionine. 2-Oxo-5-methylthiopentanoic acid + L-Amino acid <=> Homomethionine + 2-Oxo acid (R08622, EC 2.6.1.-). Catalysed by branched-chain amino acid aminotransferase: NAS2_1438.
  2-(3'-Methylthio)propylmalic acid <=> 3-(3'-Methylthio)propylmalic acid (R08624, EC 4.2.1.170). Catalysed by 3-isopropylmalate/(R)-2-methylmalate dehydratase large subunit: NAS2_1491.
  Links 2-Oxo-6-methylthiohexanoic acid and Dihomomethionine. 2-Oxo-6-methylthiohexanoic acid + L-Amino acid <=> Dihomomethionine + 2-Oxo acid (R08626, EC 2.6.1.-). Catalysed by branched-chain amino acid aminotransferase: NAS2_1438.
  2-(4'-Methylthio)butylmalic acid <=> 3-(4'-Methylthio)butylmalic acid (R08628, EC 4.2.1.170). Catalysed by 3-isopropylmalate/(R)-2-methylmalate dehydratase large subunit: NAS2_1491.
  2-(5'-Methylthio)pentylmalic acid <=> 3-(5'-Methylthio)pentylmalic acid (R08634, EC 4.2.1.170). Catalysed by 3-isopropylmalate/(R)-2-methylmalate dehydratase large subunit: NAS2_1491.
  2-(6'-Methylthio)hexylmalic acid <=> 3-(6'-Methylthio)hexylmalic acid (R08641, EC 4.2.1.170). Catalysed by 3-isopropylmalate/(R)-2-methylmalate dehydratase large subunit: NAS2_1491.
  2-(7'-Methylthio)heptylmalic acid <=> 3-(7'-Methylthio)heptylmalic acid (R08645, EC 4.2.1.170). Catalysed by 3-isopropylmalate/(R)-2-methylmalate dehydratase large subunit: NAS2_1491.

Name of this pathway: 2-Oxocarboxylic acid metabolism - Conexivisphaera calida
KEGG pathway ccai01210
Class: Pathway map

Modules complete in this genome:
  Valine/isoleucine biosynthesis, pyruvate => valine / 2-oxobutanoate => isoleucine (M00019)
  Lysine biosynthesis, mediated by LysW, 2-aminoadipate => lysine (M00031)
  Citrate cycle, first carbon oxidation, oxaloacetate => 2-oxoglutarate (M00010)
  Citrate cycle, second carbon oxidation, 2-oxoglutarate => oxaloacetate (M00011)
  Leucine biosynthesis, 2-oxoisovalerate => 2-oxoisocaproate (M00432)
  Pyruvate oxidation, pyruvate => acetyl-CoA (M00307)
